Polyketide sugar unit biosynthesis - Neisseria meningitidis alpha14 (cnl strain)
KEGG pathway nmi00523
Organism: Neisseria meningitidis alpha14 (cnl strain) (Prokaryotes > Bacteria > Betaproteobacteria > Neisseria)
The steps and any description are KEGG's general ones. This genome's genes are matched to them by orthology.
Class: Metabolism > Metabolism of terpenoids and polyketides

dTDP-L-Rha biosynthesis, Glc-1P => dTDP-L-Rha (module M00793, complete in this genome):
1) D-Glucose 1-phosphate => dTDP-glucose. dTTP + D-Glucose 1-phosphate <=> Diphosphate + dTDP-glucose (R02328, EC 2.7.7.24). Catalysed by glucose-1-phosphate thymidylyltransferase: rfbA (NMO_1947).
2) dTDP-glucose => dTDP-4-oxo-6-deoxy-D-glucose. dTDP-glucose <=> dTDP-4-oxo-6-deoxy-D-glucose + H2O (R06513, EC 4.2.1.46). Catalysed by dTDP-glucose 4,6-dehydratase: rfbB (NMO_1946).
3) dTDP-4-oxo-6-deoxy-D-glucose <=> dTDP-4-dehydro-beta-L-rhamnose (R06514, EC 5.1.3.13). Catalysed by dTDP-4-dehydrorhamnose 3,5-epimerase: rfbC (NMO_1948).
4) dTDP-4-dehydro-beta-L-rhamnose => dTDP-L-rhamnose. dTDP-L-rhamnose + NADP+ <=> dTDP-4-dehydro-beta-L-rhamnose + NADPH + H+ (R02777, EC 1.1.1.133). Catalysed by dTDP-4-dehydrorhamnose reductase: rfbD (NMO_0645).

Modules complete in this genome:
  dTDP-L-Rha biosynthesis, Glc-1P => dTDP-L-Rha (M00793)
